One subsystem of AGORA2 Streptococcus mutans B, a genome-scale metabolic model of Streptococcus mutans B, version 2.01: 4 reactions and 3 genes.

- Dimethylallyl diphosphate + Isopentenyl diphosphate -> Geranyl diphosphate + Diphosphate in the cytosol. Dimethylallyltranstransferase (EC 2.5.1.1), encoded by unknown gene and SMU95_RS01600 and unknown genes.
- Geranyl diphosphate + Isopentenyl diphosphate -> Farnesyl diphosphate + Diphosphate in the cytosol. Geranyltranstransferase (EC 2.5.1.10), encoded by unknown genes and SMU95_RS01600 and unknown gene) or SMU95_RS01600.
- Farnesyl diphosphate + Isopentenyl diphosphate -> Diphosphate + trans,trans,cis-Geranylgeranyl diphosphate in the cytosol. Farnesyltranstransferase (Trans, Trans, Cis-Geranylgeranyl Diphosphate-Generating) (EC 2.5.1.-), encoded by SMU95_RS09240.
- H+ + NADH + O2 + squalene -> (S)-2,3-epoxysqualene + H2O + NAD+ in the cytosol. Squalene epoxidase (nad[c]), encoded by WP_002263434.1.

Subsystem: Cholesterol metabolism